One subsystem of EMBL GEMs Clostridium phoceensis GD3, a genome-scale metabolic model of Clostridium phoceensis GD3: 11 reactions and 12 genes.
The model file names no subsystems; reactions are grouped by the subsystem or pathway that their identifiers have in BiGG, VMH, KEGG or MetaCyc, so a group may be only a fragment of its pathway.

1. Aspartate kinase, EC 2.7.2.4
   L-Aspartate + ATP <-> 4-Phospho-L-aspartate + ADP  (cytosol)
   Genes: WP_050623416.1

2. L-allo-threonine dehydrogenase, EC 1.1.1.381
   L-Allo-threonine + NADP+ <-> L-2-Amino-3-oxobutanoate + H+ + NADPH  (cytosol)

3. Diaminopimelate epimerase, EC 5.1.1.7
   LL-2,6-Diaminoheptanedioate <-> Meso-2,6-Diaminoheptanedioate  (cytosol)
   Genes: WP_050624964.1

4. Diaminopimelate decarboxylase, EC 4.1.1.20
   Meso-2,6-Diaminoheptanedioate + H+ -> CO2 + L-Lysine  (cytosol)
   Genes: WP_050625428.1

5. Lysine decarboxylase, EC 4.1.1.18
   H+ + L-Lysine -> 1,5-Diaminopentane + CO2  (cytosol)
   Genes: WP_050623035.1 or WP_050625077.1

6. Homoserine dehydrogenase (NADPH), EC 1.1.1.3
   L-Homoserine + NADP+ <-> L-Aspartate 4-semialdehyde + H+ + NADPH  (cytosol)
   Genes: WP_050623415.1

7. Dihydrodipicolinate synthase
   L-Aspartate 4-semialdehyde + Pyruvate -> 2,3-Dihydrodipicolinate + H+ + 2 H2O  (cytosol)
   Genes: WP_050624719.1 or WP_050625478.1 or WP_082203439.1

8. Dihydrodipicolinate reductase (NADPH), EC 1.3.1.26
   2,3-Dihydrodipicolinate + H+ + NADPH -> NADP+ + 2,3,4,5-Tetrahydrodipicolinate  (cytosol)
   Genes: WP_050624718.1

9. Homoserine kinase, EC 2.7.1.39
   ATP + L-Homoserine -> ADP + H+ + O-Phospho-L-homoserine  (cytosol)

10. Threonine synthase, EC 4.2.3.1
   H2O + O-Phospho-L-homoserine -> Phosphate + L-Threonine  (cytosol)
   Genes: WP_050624862.1

11. Succinyldiaminopimelate transaminase, EC 2.6.1.17
   2-Oxoglutarate + N-Succinyl-LL-2,6-diaminoheptanedioate <-> L-Glutamate + N-Succinyl-2-L-amino-6-oxoheptanedioate  (cytosol)
   Genes: WP_050623507.1

Subsystem: Threonine and Lysine Metabolism